KBase model GCF_000304735.1: Exchange and demand reactions
Organism: Borreliella afzelii HLJ01
53 reactions.

Boundary reactions, extracellular space, leaves the system: CO2; Gly-Gln; L-Proline; L-Arginine; Gly-Tyr; Gly-Phe; Galactose; Ornithine; ala-L-asp-L; Thyminose; BET; Gly-Cys; Gly-Leu; ala-L-glu-L; gly-glu-L; met-L-ala-L; L-Lactate; Ala-His; Gly-Met; Cys-Gly; Spermidine; ala-L-Thr-L; D-Ribose; Ala-Gln; gly-pro-L; L-alanylglycine; Ala-Leu; chromate; Glycerol; gly-asn-L; gly-asp-L; Putrescine; N-Acetyl-D-glucosamine; PAN; D-Fructose.
Boundary reactions, extracellular space, both ways: Co2+; Mg; Mn2+; Zn2+; Cl-; fe3; D-Glucose; NH3; Na+; Phosphate; Ca2+; K+; O2; H+; H2O; Cu2+; Sulfate.
Boundary reactions, cytosol, leaves the system: Biomass.